# Biosynthesis of cofactors - Borreliella burgdorferi B31
KEGG pathway bbu01240
Organism: Borreliella burgdorferi B31 (Prokaryotes > Bacteria > Spirochaetota > Borreliella)
Genes are placed on KEGG's reference pathway by orthology. The organism may not use every step.
Class: Pathway map

Pyrimidine ribonucleotide biosynthesis, UMP => UDP/UTP,CDP/CTP (module M00052, complete in this genome):
Step 1: UMP <=> UDP. ATP + UMP <=> ADP + UDP (R00158, EC 2.7.4.22). Catalysed by uridylate kinase: BB_0571.
Step 2: UDP <=> UTP. ATP + UDP <=> ADP + UTP (R00156, EC 2.7.4.6). Catalysed by nucleoside-diphosphate kinase: BB_0463.
Step 3: UTP => CTP. ATP + UTP + Ammonia <=> ADP + Orthophosphate + CTP (R00571, EC 6.3.4.2). Catalysed by CTP synthase: pyrG (BB_0575). Alternatively: ATP + UTP + L-Glutamine + H2O <=> ADP + Orthophosphate + CTP + L-Glutamate (R00573, EC 6.3.4.2). Catalysed by CTP synthase: pyrG.
Step 4: CTP <=> CDP. ATP + CDP <=> ADP + CTP (R00570, EC 2.7.4.6). Catalysed by nucleoside-diphosphate kinase: BB_0463.

Coenzyme A biosynthesis, pantothenate => CoA (module M00120, complete in this genome):
Step 1: Pantothenate => D-4'-Phosphopantothenate. ATP + Pantothenate <=> ADP + D-4'-Phosphopantothenate (R03018, EC 2.7.1.33). Catalysed by type III pantothenate kinase: BB_0527.
Step 2: D-4'-Phosphopantothenate => (R)-4'-Phosphopantothenoyl-L-cysteine. CTP + D-4'-Phosphopantothenate + L-Cysteine <=> CMP + Diphosphate + (R)-4'-Phosphopantothenoyl-L-cysteine (R04231, EC 6.3.2.5). Catalysed by phosphopantothenoylcysteine decarboxylase / phosphopantothenate---cysteine ligase: coaBC (BB_0812).
Step 3: (R)-4'-Phosphopantothenoyl-L-cysteine => Pantetheine 4'-phosphate. (R)-4'-Phosphopantothenoyl-L-cysteine <=> Pantetheine 4'-phosphate + CO2 (R03269, EC 4.1.1.36). Catalysed by phosphopantothenoylcysteine decarboxylase / phosphopantothenate---cysteine ligase: coaBC.
Step 4: Pantetheine 4'-phosphate => Dephospho-CoA. ATP + Pantetheine 4'-phosphate <=> Diphosphate + Dephospho-CoA (R03035, EC 2.7.7.3). Catalysed by pantetheine-phosphate adenylyltransferase: coaD (BB_0702).
Step 5: Dephospho-CoA => CoA. ATP + Dephospho-CoA <=> ADP + CoA (R00130, EC 2.7.1.24). Catalysed by dephospho-CoA kinase: coaE (BB_0547).

C1-unit interconversion, prokaryotes (module M00140, partly present):
Step 1: Tetrahydrofolate => 5,10-Methylenetetrahydrofolate. 5,10-Methylenetetrahydrofolate + Glycine + H2O <=> Tetrahydrofolate + L-Serine (R00945, EC 2.1.2.1). Catalysed by glycine hydroxymethyltransferase: glyA (BB_0601).
Step 2: 5,10-Methylenetetrahydrofolate <=> 5,10-Methenyltetrahydrofolate. 5,10-Methylenetetrahydrofolate + NADP+ <=> 5,10-Methenyltetrahydrofolate + NADPH (R01220, EC 1.5.1.5). Catalysed by methylenetetrahydrofolate dehydrogenase (NADP+) / methenyltetrahydrofolate cyclohydrolase: BB_0026.
Step 3: 5,10-Methenyltetrahydrofolate <=> 10-Formyltetrahydrofolate. 5,10-Methenyltetrahydrofolate + H2O <=> 10-Formyltetrahydrofolate + H+ (R01655, EC 3.5.4.9). Catalysed by methylenetetrahydrofolate dehydrogenase (NADP+) / methenyltetrahydrofolate cyclohydrolase: BB_0026.
Step 4: 10-Formyltetrahydrofolate => Tetrahydrofolate. Reaction R00943. No gene is listed for this step.

Adenine ribonucleotide biosynthesis, IMP => ADP,ATP (module M00049, partly present):
Step 1: IMP => N6-(1,2-Dicarboxyethyl)-AMP. Reaction R01135. No gene is listed for this step.
Step 2: N6-(1,2-Dicarboxyethyl)-AMP => AMP. Reaction R01083. No gene is listed for this step.
Step 3: AMP => ADP. ATP + AMP <=> 2 ADP (R00127, EC 2.7.4.3). Catalysed by adenylate kinase: BB_0417.
Step 4: ADP => ATP. ATP + NDP <=> ADP + Nucleoside triphosphate (R00331, EC 2.7.4.6). Catalysed by nucleoside-diphosphate kinase: BB_0463.

Further reactions:
  L-Glutamate => L-Glutamyl-tRNA(Glu). tRNA(Glu) + L-Glutamate + ATP <=> L-Glutamyl-tRNA(Glu) + Diphosphate + AMP (R05578, EC 6.1.1.17). Catalysed by glutamyl-tRNA synthetase: gltX (BB_0372).
  Nicotinate D-ribonucleotide => Deamino-NAD+. ATP + Nicotinate D-ribonucleotide <=> Diphosphate + Deamino-NAD+ (R03005, EC 2.7.7.18). Catalysed by nicotinate-nucleotide adenylyltransferase: nadD (BB_0782).
  D-Fructose 6-phosphate => D-Mannose 6-phosphate. D-Mannose 6-phosphate <=> D-Fructose 6-phosphate (R00772, EC 5.3.1.8). Catalysed by mannose-6-phosphate isomerase: manA (BB_0407).
  NAD+ => NADP+. ATP + NAD+ <=> ADP + NADP+ (R00104, EC 2.7.1.23). Catalysed by NAD+ kinase: BB_0311.
  UDP-glucuronate <=> UDP-D-galacturonate (R01385, EC 5.1.3.6). Catalysed by UDP-glucuronate 4-epimerase: BB_0444.
  Pyridoxal <=> Pyridoxal phosphate. ATP + Pyridoxal <=> ADP + Pyridoxal phosphate (R00174, EC 2.7.1.35). Catalysed by pyridoxine kinase: BB_0768.
  L-Methionine => S-Adenosyl-L-methionine. Orthophosphate + Diphosphate + S-Adenosyl-L-methionine <=> ATP + L-Methionine + H2O (R00177, EC 2.5.1.6). Catalysed by S-adenosylmethionine synthetase: metK (BB_0376).
  Nicotinamide => Nicotinate. Nicotinamide + H2O <=> Nicotinate + Ammonia (R01268, EC 3.5.1.19). Catalysed by nicotinamidase/pyrazinamidase: pncA (BB_E22).
  Nicotinate => Nicotinate D-ribonucleotide. Nicotinate D-ribonucleotide + Diphosphate + ADP + Orthophosphate <=> Nicotinate + 5-Phospho-alpha-D-ribose 1-diphosphate + ATP + H2O + H+ (R01724, EC 6.3.4.21). Catalysed by nicotinate phosphoribosyltransferase: pncB (BB_0635).
  Pyridoxine <=> Pyridoxine phosphate. ATP + Pyridoxine <=> ADP + Pyridoxine phosphate (R01909, EC 2.7.1.35). Catalysed by pyridoxine kinase: BB_0768.
  L-Cysteine => [Enzyme]-S-sulfanylcysteine. [Enzyme]-cysteine + L-Cysteine <=> [Enzyme]-S-sulfanylcysteine + L-Alanine (R07460, EC 2.8.1.7). Catalysed by cysteine desulfurase: BB_0084.

Modules complete in this genome:
  Pyrimidine ribonucleotide biosynthesis, UMP => UDP/UTP,CDP/CTP (M00052)
  Coenzyme A biosynthesis, pantothenate => CoA (M00120)
